One subsystem of AGORA2 Lactobacillus crispatus 214 1, a genome-scale metabolic model of Lactobacillus crispatus 214 1, version 2.01: 3 reactions and 2 genes.
Reactions are grouped by the subsystem they have in other AGORA2 strains.

- N6-(1,2-Dicarboxyethyl)-AMP <=> AMP + Fumarate in the cytoplasm. adenylsuccinate lyase (EC 4.3.2.2), encoded by HMPREF0891_RS07230.
- (S)-2-[5-Amino-1-(5-phospho-D-ribosyl)imidazole-4-carboxamido]succinate <=> 5-Amino-1-(5-Phospho-D-ribosyl)imidazole-4-carboxamide + Fumarate in the cytoplasm. adenylosuccinate lyase (EC 4.3.2.2), encoded by HMPREF0891_RS07230.
- ATP + Glycine + 5-Phospho-beta-D-ribosylamine => ADP + N1-(5-Phospho-D-ribosyl)glycinamide + H+ + phosphate in the cytoplasm. phosphoribosylglycinamide synthetase (EC 6.3.4.13), encoded by HMPREF0891_RS01680.

Genes: HMPREF0891_RS07230, HMPREF0891_RS01680

Subsystem: Purine synthesis